A KEGG organism pathway
Organism: Rhodopseudomonas palustris CGA009 (Prokaryotes > Bacteria > Alphaproteobacteria > Rhodopseudomonas)
Derived from the reference map by orthology, which does not show that the pathway is active here.

Reaction sequence 1 (genes listed for only part of it):
(1) Nitrogen => Ammonia. 16 ATP + Nitrogen + 8 Reduced ferredoxin + 8 H+ + 16 H2O <=> 16 Orthophosphate + 16 ADP + 8 Oxidized ferredoxin + 2 Ammonia + Hydrogen (R05185, EC 1.18.6.1). Catalysed by nitrogenase delta subunit: anfG (TX73_007375); nitrogenase molybdenum-iron protein alpha chain: anfD (TX73_007380), TX73_012140, TX73_012215, TX73_013650, nifD (TX73_023990); nitrogenase iron protein NifH: nifH (TX73_007065), nifH (TX73_007385), TX73_012165, TX73_013540, TX73_013645, nifH (TX73_023995); nitrogenase molybdenum-iron protein beta chain: anfK (TX73_007370), TX73_012135, TX73_013550, TX73_013655, nifK (TX73_023985). Alternatively: 12 Reduced ferredoxin + 12 H+ + Nitrogen + 40 ATP + 40 H2O <=> 12 Oxidized ferredoxin + 3 Hydrogen + 2 Ammonia + 40 ADP + 40 Orthophosphate (R12084, EC 1.18.6.2). Catalysed by vanadium-dependent nitrogenase alpha chain: vnfD (TX73_007075); vanadium-dependent nitrogenase beta chain: vnfK (TX73_007085); vanadium nitrogenase delta subunit: vnfG (TX73_007080).
(2) Ammonia => Hydroxylamine. Reaction R00148. No gene is listed for this step.
(3) Hydroxylamine => Nitrite. Reaction R10164. No gene is listed for this step.
(4) Nitrite => Nitric oxide. Nitric oxide + H2O + Ferricytochrome c <=> Nitrite + Ferrocytochrome c + H+ (R00783, EC 1.7.2.1). Catalysed by nitrite reductase (NO-forming): nirK (TX73_017090), nirK (TX73_021485). Alternatively: Nitric oxide + H2O + Oxidized azurin <=> Nitrite + Reduced azurin + H+ (R00785, EC 1.7.2.1). Catalysed by nitrite reductase (NO-forming): nirK.
(5) Nitric oxide => Nitrous oxide. 2 Nitric oxide + 2 Ferrocytochrome c + 2 H+ <=> Nitrous oxide + 2 Ferricytochrome c + H2O (R00294, EC 1.7.2.5). Catalysed by nitric oxide reductase subunit C: TX73_007475; nitric oxide reductase subunit B: TX73_007480.
(6) Nitrous oxide => Nitrogen. Nitrogen + 2 Ferricytochrome c + H2O <=> Nitrous oxide + 2 Ferrocytochrome c + 2 H+ (R02804, EC 1.7.2.4). Catalysed by nitrous-oxide reductase: nosZ (TX73_010625).
(7) From the product of step 4: Nitric oxide + Ammonia => Hydrazine. Reaction R09799. No gene is listed for this step.
(8) Hydrazine => Nitrogen. Reaction R07174. No gene is listed for this step.

Further reactions:
* Nitrite => Ammonia. Ammonia + 2 H2O + 6 Oxidized ferredoxin <=> Nitrite + 6 Reduced ferredoxin + 6 H+ (R00790, EC 1.7.7.1). Catalysed by ferredoxin-nitrite reductase: TX73_019220.

The pathway described above: Nitrogen cycle - Rhodopseudomonas palustris CGA009
KEGG pathway rpa01310
Class: Pathway map

Modules complete in this genome:
* Nitrogen fixation, nitrogen => ammonia (M00175)
